One subsystem of AGORA2 Escherichia coli 94 0618, a genome-scale metabolic model of Escherichia coli 94 0618, version 2.01: 3 reactions and 7 genes.

- L-cysteate(1-) + H+ => CO2 + Taurine in the cytosol. 3-Sulfoalanine Carboxy-Lyase (EC 4.1.1.15, 4.1.1.29), encoded by WP_000978640.1 or WP_001295380.1.
- L-arginine + Taurine <=> Ornithine + Taurocyamine in the cytosol. L-arginine:taurine amidinotransferase, encoded by BD84_RS09680 or BD84_RS19915 or BD84_RS02225 or BD84_RS00035.
- H2O + Hypotaurine + NAD+ <=> H+ + NADH + Taurine in the cytosol. Hypotaurine:NAD+ Oxidoreductase, encoded by WP_000160811.1.

Genes: WP_000978640.1, WP_001295380.1, BD84_RS09680, BD84_RS19915, BD84_RS02225, BD84_RS00035, WP_000160811.1

Subsystem: Taurine and hypotaurine metabolism